# Cardiolipin Biosynthesis CL(14:0/20:0/22:0/24:0) (SMP0201608, PW203301)

Organism: Homo sapiens
Category: Metabolite Pathway / Metabolic

## Reactions among these elements
1. Dihydroxyacetone phosphate + NADH => Glycerol 3-phosphate + NAD; enzyme: Glycerol-3-phosphate dehydrogenase [NAD(+)], cytoplasmic (GPD1)
2. CDP-DG(14:0/20:0) + Glycerol 3-phosphate => PGP(14:0/20:0) + Cytidine monophosphate; enzyme: CDP-diacylglycerol--glycerol-3-phosphate 3-phosphatidyltransferase, mitochondrial
3. Tetradecanoyl-CoA  + Glycerol 3-phosphate => Coenzyme A + LysoPA(14:0/0:0); enzyme: Glycerol-3-phosphate acyltransferase (GPAM), glycerol-3-phosphate acyltransferase
4. LysoPA(14:0/0:0) + Eicosanoyl-CoA => Coenzyme A + PA(14:0/20:0); enzyme: 1-Acyl-sn-glycerol-3-phosphate acyltransferase epsilon

## Proteins
Glycerol-3-phosphate dehydrogenase [NAD(+)], cytoplasmic (GPD1, P21695); 1-Acyl-sn-glycerol-3-phosphate acyltransferase epsilon (AGPAT5, Q9NUQ2); Phosphatidate cytidylyltransferase 2 (CDS2, O95674); CDP-diacylglycerol--glycerol-3-phosphate 3-phosphatidyltransferase, mitochondrial (PGS1, Q32NB8); Phosphatidylglycerophosphatase and protein-tyrosine phosphatase 1 (PTPMT1, Q8WUK0); Cardiolipin synthase (CRLS1, Q9UJA2); Glycerol-3-phosphate acyltransferase

## Genes in the diagram
GPAM

## Metabolites
CDP-DG(14:0/20:0); CDP-DG(22:0/24:0); Coenzyme A; Cytidine monophosphate; Cytidine triphosphate; Dihydroxyacetone phosphate; Eicosanoyl-CoA; Glycerol 3-phosphate; Hydrogen Ion; LysoPA(14:0/0:0); NAD; NADH; PA(14:0/20:0); PG(16:0/16:0); PGP(14:0/20:0); Phosphate; Pyrophosphate; Tetradecanoyl-CoA ; Water

## Summary
Cardiolipin (CL) is an important component of the inner mitochondrial membrane where it constitutes about 20% of the total lipid composition. It is essential for the optimal function of numerous enzymes that are involved in mitochondrial energy metabolism (Wikipedia). Cardiolipin biosynthesis occurs mainly in the mitochondria, but there also exists an alternative synthesis route for CDP-diacylglycerol that takes place in the endoplasmic reticulum. This second route may supplement this pathway. All membrane-localized enzymes are coloured dark green in the image. First, dihydroxyacetone phosphate (or glycerone phosphate) from glycolysis is used by the cytosolic enzyme glycerol-3-phosphate dehydrogenase [NAD(+)] to synthesize sn-glycerol 3-phosphate. Second, the mitochondrial outer membrane enzyme glycerol-3-phosphate acyltransferase esterifies an acyl-group to the sn-1 position of sn-glycerol 3-phosphate to form 1-acyl-sn-glycerol 3-phosphate (lysophosphatidic acid or LPA). Third, the enzyme 1-acyl-sn-glycerol-3-phosphate acyltransferase converts LPA into phosphatidic acid (PA or 1,2-diacyl-sn-glycerol 3-phosphate) by esterifying an acyl-group to the sn-2 position of the glycerol backbone. PA is then transferred to the inner mitochondrial membrane to continue cardiolipin synthesis. Fourth, magnesium-dependent phosphatidate cytidylyltransferase catalyzes the conversion of PA into CDP-diacylglycerol. Fifth, CDP-diacylglycerol--glycerol-3-phosphate 3-phosphatidyltransferase synthesizes phosphatidylglycerophosphate (PGP). Sixth, phosphatidylglycerophosphatase and protein-tyrosine phosphatase dephosphorylates PGP to form phosphatidylglycerol (PG). Last, cardiolipin synthase catalyzes the synthesis of cardiolipin by transferring a phosphatidyl group from a second CDP-diacylglycerol to PG. It requires a divalent metal cation cofactor.

## References
PMID 16678169, PMID 21173190, PMID 22409430, PMID 16460752, PMID 24549054, PMID 7772607, PMID 14702039, PMID 17974005